487521.10 (emmamglass/ProbioticsAndWomensHealth): Penicillin and cephalosporin biosynthesis
Organism: Mycobacterium intracellulare ATCC 13950
6 reactions and 7 genes.
The model file names no subsystems; reactions are grouped by the subsystem or pathway that their identifiers have in BiGG, VMH, KEGG or MetaCyc, so a group may be only a fragment of its pathway.
Gene identifiers with a prefix, such as sct:SCAT_5684, appear to be sequence matches in KEGG and can belong to other species.

1. N-(5-Amino-5-Carboxypentanoyl)-L-Cysteinyl-D-Valine Synthase, EC 6.3.2.26
   L-2-Aminoadipate + H2O + 3 ATP + L-Cysteine + L-Valine -> ACV + 3 PPi + 3 AMP + 6 H+  (cytosol)
   Genes: sct:SCAT_5684 or aab:A4R43_03220

2. rxn03327, EC 1.21.3.1
   O2 + ACV -> Isopenicillin N + 2 H2O  (cytosol)
   Genes: aab:A4R43_03225

3. cephalosporin C:oxygen oxidoreductase (deaminating), EC 1.4.3.3
   Cephalosporin C + H2O + O2 -> 7-(5-Carboxyl-5-oxopentanyl)aminocephalosporinate + NH3 + H2O2  (cytosol)
   Genes: mit:OCO_26270

4. rxn03615
   7a-Hydroxy-o-carbamoyl-deacetylcephalosporin C + S-Adenosyl-L-methionine <-> Cephamycin C + S-Adenosyl-homocysteine + H+  (cytosol)
   Genes: psuu:Psuf_059730

5. Penicillin amidohydrolase, EC 3.5.1.11
   Penam + H2O <-> 6-Aminopenicillanate + Carboxylic acid  (cytosol)
   Genes: psuu:Psuf_084930

6. Cephalosporin-C acetylhdrolase, EC 3.1.1.41
   Cephalosporin C + H2O <-> Deacetylcephalosporin C + Acetate + H+  (cytosol)
   Genes: iva:Isova_2514